One subsystem of I46 (AGStecher/OMM12-Resource), a genome-scale metabolic model of [Clostridium] innocuum: 10 reactions and 4 genes.

1. (S)-malate:NAD+ oxidoreductase (decarboxylating), EC 1.1.1.38
   NAD + L-Malate -> CO2 + Pyruvate + NADH  (cytosol)
   Genes: QQR27208_1

2. ATP:pyruvate,phosphate phosphotransferase, EC 2.7.9.1
   Phosphate + Pyruvate + ATP -> PPi + 2 H+ + AMP + Phosphoenolpyruvate  (cytosol)
   Genes: QQR27040_1

3. L-Aspartate:2-oxoglutarate aminotransferase, EC 2.6.1.1
   2-Oxoglutarate + L-Aspartate <-> L-Glutamate + Oxaloacetate  (cytosol)
   Genes: QQR28024_1

4. L-Phenylalanine:2-oxoglutarate aminotransferase, EC 2.6.1.1, 2.6.1.57, 2.6.1.27
   2-Oxoglutarate + L-Phenylalanine <-> L-Glutamate + Phenylpyruvate  (cytosol)
   Genes: QQR27330_1 or QQR28024_1

5. L-Tyrosine:2-oxoglutarate aminotransferase, EC 2.6.1.1
   2-Oxoglutarate + L-Tyrosine <-> L-Glutamate + p-hydroxyphenylpyruvate  (cytosol)
   Genes: QQR27330_1 or QQR28024_1

6. L-Cysteine:2-oxoglutarate aminotransferase, EC 2.6.1.1
   2-Oxoglutarate + L-Cysteine <-> L-Glutamate + Mercaptopyruvate  (cytosol)
   Genes: QQR28024_1

7. L-Cysteate:2-oxoglutarate aminotransferase, EC 2.6.1.1
   2-Oxoglutarate + L-Cysteate <-> L-Glutamate + 3-Sulfopyruvate  (cytosol)
   Genes: QQR28024_1

8. 3-Sulfino-L-alanine:2-oxoglutarate aminotransferase, EC 2.6.1.1
   2-Oxoglutarate + 3-Sulfinoalanine <-> L-Glutamate + 3-Sulfinopyruvate  (cytosol)
   Genes: QQR28024_1

9. L-erythro-4-Hydroxyglutamate:2-oxoglutarate aminotransferase, EC 2.6.1.1
   2-Oxoglutarate + (2S,4R)-2-amino-4-hydroxypentanedioate <-> L-Glutamate + (2R)-2-hydroxy-4-oxopentanedioate  (cytosol)
   Genes: QQR28024_1

10. oxaloacetate carboxy-lyase (pyruvate-forming), EC 1.1.1.40
   H+ + Oxaloacetate -> CO2 + Pyruvate  (cytosol)
   Genes: QQR27208_1

Genes: QQR27040_1, QQR27208_1, QQR28024_1, QQR27330_1

Subsystem: C4 photosynthetic carbon assimilation cycle, NAD-ME type